SRR9206395.asm1 (Gibbons-Lab/2021_microbiome_course_data): Transport, extracellular
Organism: an organism or community that the file does not name
39 reactions and 29 genes.
The model file names no subsystems; reactions are grouped by the subsystem or pathway that their identifiers have in BiGG, VMH, KEGG or MetaCyc, so a group may be only a fragment of its pathway.

1. L arabinitol transport via passive diffusion (ABTt)
   L Arabinitol [extracellular space] ⇌ L Arabinitol [cytosol]

2. Acetaldehyde reversible transport (ACALDt)
   Acetaldehyde [extracellular space] ⇌ Acetaldehyde [cytosol]
   Genes: none (spontaneous)

3. Transport of N-Acetyl-L-Glutamate, Diffusion (ACGLUtd)
   N-Acetyl-L-glutamate [cytosol] ⇌ N-Acetyl-L-glutamate [extracellular space]

4. L alanine reversible transport via proton symport (ALAt2r)
   L-Alanine [extracellular space] + H+ [extracellular space] → L-Alanine [cytosol] + H+ [cytosol]
   Genes: k141_40_285

5. Alanine-Sodium symporter (ALAt4)
   L-Alanine [extracellular space] + Sodium [extracellular space] → L-Alanine [cytosol] + Sodium [cytosol]
   Genes: k141_25_158 or k141_25_345 or k141_40_285

6. L arganine reversible transport via proton symport (ARGt2r)
   L-Arginine [extracellular space] + H+ [extracellular space] → L-Arginine [cytosol] + H+ [cytosol]
   Genes: k141_25_158

7. ARGtiDF (ARGt5r)
   L-Arginine [extracellular space] ⇌ L-Arginine [cytosol]
   Genes: k141_25_158

8. L-asparagine transport in via sodium symport (ASNt4)
   L-Asparagine [extracellular space] + Sodium [extracellular space] → L-Asparagine [cytosol] + Sodium [cytosol]
   Genes: k141_25_345

9. Benzoate transport (diffusion) (BZt)
   Benzoate [extracellular space] ⇌ Benzoate [cytosol]
   Genes: none (spontaneous)

10. CAATPS
   ATP [cytosol] + 2 Calcium [cytosol] + H2O [cytosol] → ADP [cytosol] + 2 Calcium [extracellular space] + H+ [extracellular space] + Phosphate [cytosol]
   Genes: k141_4_15

11. CO2 transporter via diffusion (CO2t)
   CO2 [extracellular space] ⇌ CO2 [cytosol]
   Genes: none (spontaneous)

12. Deoxyribose transport via ABC system (DRIBabc)
   ATP [cytosol] + Deoxyribose [extracellular space] + H2O [cytosol] → ADP [cytosol] + Deoxyribose [cytosol] + H+ [cytosol] + Phosphate [cytosol]
   Genes: k141_17_72

13. D lactate transport via proton symport (D_LACt2)
   H+ [extracellular space] + D-Lactate [extracellular space] → H+ [cytosol] + D-Lactate [cytosol]
   Genes: k141_53_73

14. Iron  II  transport (FE2t)
   Fe2+ [extracellular space] → Fe2+ [cytosol]
   Genes: k141_10_33 or k141_17_58 or k141_28_117 or k141_28_206 or k141_40_292

15. Glycoaldehydye reversible transport (GCALDt)
   Glycolaldehyde [extracellular space] ⇌ Glycolaldehyde [cytosol]

16. D-glucose transport in via proton symport (GLCt2)
   D-Glucose [extracellular space] + H+ [extracellular space] → D-Glucose [cytosol] + H+ [cytosol]
   Genes: k141_35_57 or k141_39_234

17. Glycolate transport via proton symport, reversible (GLYCLTt2r)
   Glycolate [extracellular space] + H+ [extracellular space] → Glycolate [cytosol] + H+ [cytosol]
   Genes: k141_53_73

18. Glycine reversible transport via proton symport (GLYt2r)
   Glycine [extracellular space] + H+ [extracellular space] → Glycine [cytosol] + H+ [cytosol]
   Genes: k141_40_285

19. Glycine transport via sodium symport (GLYt4)
   Glycine [extracellular space] + Sodium [extracellular space] → Glycine [cytosol] + Sodium [cytosol]
   Genes: k141_25_345

20. Guanine transport (GUAt)
   Guanine [extracellular space] ⇌ Guanine [cytosol]
   Genes: k141_19_113

21. H2O transport via diffusion (H2Ot)
   H2O [extracellular space] ⇌ H2O [cytosol]
   Genes: k141_39_234 (can also be spontaneous)

22. Potassium reversible transport  via proton symport (Kt2r)
   H+ [extracellular space] + Potassium [extracellular space] → H+ [cytosol] + Potassium [cytosol]
   Genes: k141_28_227 or k141_53_65

23. Lactose transport via proton symport (LCTSt)
   H+ [extracellular space] + Lactose [extracellular space] → H+ [cytosol] + Lactose [cytosol]

24. LYStiDF (LYSt5r)
   L-Lysine [extracellular space] ⇌ L-Lysine [cytosol]
   Genes: k141_25_158

25. L lactate reversible transport via proton symport (L_LACt2r)
   H+ [extracellular space] + L-Lactate [extracellular space] → H+ [cytosol] + L-Lactate [cytosol]
   Genes: k141_53_73

26. D mannose transport in via proton symport (MANt2)
   H+ [extracellular space] + D-Mannose [extracellular space] → H+ [cytosol] + D-Mannose [cytosol]
   Genes: k141_34_137 or k141_39_414 or k141_4_51 or k141_58_8

27. Sodium proton antiporter  HNA is 11 (NAt3_1)
   H+ [extracellular space] + Sodium [cytosol] → H+ [cytosol] + Sodium [extracellular space]
   Genes: k141_19_26 or k141_28_124 or k141_28_182 or k141_32_32

28. Nicotinamide acid uptake (NCAMUP)
   Nicotinamide [extracellular space] ⇌ Nicotinamide [cytosol]

29. Phenylacetaldehyde transport  extracellular (PACALDt)
   Phenylacetaldehyde [cytosol] ⇌ Phenylacetaldehyde [extracellular space]

30. Heme transport (PHEMEt)
   Protoheme [extracellular space] ⇌ Protoheme [cytosol]

31. L proline reversible transport via proton symport (PROt2r)
   H+ [extracellular space] + L-Proline [extracellular space] → H+ [cytosol] + L-Proline [cytosol]
   Genes: k141_34_242

32. Spermidine transport in via proton antiport (SPMDt3i)
   H+ [extracellular space] + Spermidine [cytosol] → H+ [cytosol] + Spermidine [extracellular space]

33. Succinate transport via proton symport (SUCCt2r)
   H+ [extracellular space] + Succinate [extracellular space] → H+ [cytosol] + Succinate [cytosol]
   Genes: k141_45_123

34. Thymine reversible transport via facilated diffusion (THYMt)
   Thymine [extracellular space] ⇌ Thymine [cytosol]
   Genes: k141_19_113

35. Uracil transport via facilated diffusion (URAt)
   Uracil [extracellular space] ⇌ Uracil [cytosol]
   Genes: k141_19_113 or k141_39_306

36. Urea transport via facilitate diffusion (UREAt)
   Urea [extracellular space] ⇌ Urea [cytosol]
   Genes: k141_39_58

37. D xylose reversible transport (XYLt)
   D-Xylose [extracellular space] ⇌ D-Xylose [cytosol]
   Genes: k141_32_43 or k141_39_414

38. Ornithine transport via diffusion (ORNt)
   Ornithine [extracellular space] ⇌ Ornithine [cytosol]
   Genes: k141_25_158

39. Putrescine/ornithine antiporter (PTRCORNt7)
   Ornithine [cytosol] + Putrescine [extracellular space] ⇌ Ornithine [extracellular space] + Putrescine [cytosol]